Valine, leucine and isoleucine biosynthesis in Escherichia coli 'BL21-Gold(DE3)pLysS AG'
Subsystem of Path2Models BMID000000141637, a genome-scale metabolic model of Escherichia coli 'BL21-Gold(DE3)pLysS AG'. It holds 24 reactions and 17 genes.
The model assigns no subsystems; reactions are grouped by the KEGG pathway of their KEGG reaction, so a group may be only a fragment of its pathway. Arrows are two-way because the pipeline did not curate directions.

1. R03898 (MNXR15483_i), EC 4.2.1.35
   H2O + citraconate(2-) <=> D-erythro-3-methylmalate(2-)  (intracellular)
   Genes: ECBD_3544 or ECBD_3545
   KEGG R03898

2. (2R,3S)-3-methylmalate:NAD+ oxidoreductase (MNXR14719_i), EC 1.1.1.85, 1.1.1.n5
   NADH(2-) + CO(2) + 2-oxobutanoate <=> D-erythro-3-methylmalate(2-) + NAD(+)  (intracellular)
   Genes: ECBD_3543
   KEGG R00994

3. 3-Isopropylmalate:NAD+ oxidoreductase (MNXR3132_i), EC 1.1.1.85
   H(+) + NADH(2-) + (2S)-2-isopropyl-3-oxosuccinate(2-) <=> NAD(+) + (2R,3S)-3-isopropylmalate(2-)  (intracellular)
   Genes: ECBD_3543
   KEGG R04426

4. 3-Isopropylmalate hydro-lyase (MNXR3133_i), EC 4.2.1.33
   (2R,3S)-3-isopropylmalate(2-) <=> 2-isopropylmaleate(2-) + H2O  (intracellular)
   Genes: ECBD_3544 or ECBD_3545
   KEGG R04001

5. 2-Isopropylmalate hydro-lyase (MNXR3134_i), EC 4.2.1.33
   (2S)-2-isopropylmalate(2-) <=> 2-isopropylmaleate(2-) + H2O  (intracellular)
   Genes: ECBD_3544 or ECBD_3545
   KEGG R03968

6. L-leucine:NAD+ oxidoreductase (deaminating) (MNXR5732_i), EC 1.4.1.9
   H(+) + NADH(2-) + NH4(+) + 4-methyl-2-oxopentanoate <=> L-leucine zwitterion + H2O + NAD(+)  (intracellular)
   Genes: ECBD_4269
   KEGG R01088

7. L-Leucine:2-oxoglutarate aminotransferase (MNXR31792_i), EC 2.6.1.42, 2.6.1.6, 2.6.1.67
   4-methyl-2-oxopentanoate + L-glutamate <=> L-leucine zwitterion + 2-oxoglutarate  (intracellular)
   Genes: ECBD_4269
   KEGG R01090

8. L-Valine:2-oxoglutarate aminotransferase (MNXR32586_i), EC 2.6.1.42, 2.6.1.6
   3-methyl-2-oxobutanoate + L-glutamate <=> L-valine zwitterion + 2-oxoglutarate  (intracellular)
   Genes: ECBD_4269 or ECBD_0162 or ECBD_1369
   KEGG R01214

9. L-Isoleucine:2-oxoglutarate aminotransferase (MNXR31743_i), EC 2.6.1.42, 2.6.1.67
   2-oxoglutarate + L-isoleucine zwitterion <=> (S)-3-methyl-2-oxovalerate + L-glutamate  (intracellular)
   Genes: ECBD_4269
   KEGG R02199

10. (R)-2,3-Dihydroxy-3-methylpentanoate hydro-lyase (MNXR1536_i), EC 4.2.1.9
   H2O + (S)-3-methyl-2-oxovalerate <=> (2R,3R)-2,3-dihydroxy-3-methylpentanoate  (intracellular)
   Genes: ECBD_4268
   KEGG R05070

11. (R)-2,3-Dihydroxy-3-methylpentanoate:NADP+ oxidoreductase (isomerizing) (MNXR15892_i), EC 1.1.1.86
   H(+) + (R)-3-hydroxy-3-methyl-2-oxopentanoate + NADPH <=> (2R,3R)-2,3-dihydroxy-3-methylpentanoate + NADP(+)  (intracellular)
   Genes: ECBD_4265
   KEGG R05068

12. (R)-2,3-Dihydroxy-3-methylbutanoate:NADP+ oxidoreductase (isomerizing) (MNXR15675_i), EC 1.1.1.86
   H(+) + 3-hydroxy-3-methyl-2-oxobutanoate + NADPH <=> NADP(+) + 2,3-dihydroxy-3-methylbutanoate  (intracellular)
   Genes: ECBD_4265
   KEGG R04440

13. 2,3-Dihydroxy-3-methylbutanoate hydro-lyase (MNXR1535_i), EC 4.2.1.9
   2,3-dihydroxy-3-methylbutanoate <=> H2O + 3-methyl-2-oxobutanoate  (intracellular)
   Genes: ECBD_4268
   KEGG R01209, R04441

14. acetyl-CoA:3-methyl-2-oxobutanoate C-acetyltransferase (thioester-hydrolysing, carboxymethyl-forming) (MNXR3135_i), EC 2.3.3.13, 4.1.3.12
   H2O + acetyl-CoA(4-) + 3-methyl-2-oxobutanoate <=> H(+) + CoA + (2S)-2-isopropylmalate(2-)  (intracellular)
   Genes: ECBD_3542
   KEGG R01213

15. L-Valine:pyruvate aminotransferase (MNXR5342_i), EC 2.6.1.66
   3-methyl-2-oxobutanoate + L-alanine zwitterion <=> L-valine zwitterion + pyruvate  (intracellular)
   Genes: ECBD_0162 or ECBD_1369 or ECBD_4269
   KEGG R01215

16. pyruvate:2-oxobutanoate acetaldehydetransferase (decarboxylating) (MNXR385_i), EC 2.2.1.6, 4.1.3.18
   H(+) + 2-oxobutanoate + pyruvate <=> (S)-2-hydroxy-2-ethyl-3-oxobutanoate + CO(2)  (intracellular)
   Genes: ECBD_0032 or ECBD_0033 or ECBD_3538 or ECBD_3539 or ECBD_4270 or ECBD_4271
   KEGG R08648

17. (S)-2-Aceto-2-hydroxybutanoate:NADP+ oxidoreductase (isomerizing) (MNXR15893_i), EC 1.1.1.86, 5.4.99.3
   (S)-2-hydroxy-2-ethyl-3-oxobutanoate <=> (R)-3-hydroxy-3-methyl-2-oxopentanoate  (intracellular)
   Genes: ECBD_4265
   KEGG R05069

18. pyruvate:pyruvate acetaldehydetransferase (decarboxylating) (MNXR392_i), EC 2.2.1.6, 4.1.3.18
   H(+) + 2 pyruvate <=> CO(2) + 2-acetyllactate  (intracellular)
   Genes: ECBD_0032 or ECBD_0033 or ECBD_3538 or ECBD_3539 or ECBD_4270 or ECBD_4271
   KEGG R00006, R00226

19. 2-Acetolactate methylmutase (MNXR6714_i), EC 1.1.1.86, 5.4.99.3
   3-hydroxy-3-methyl-2-oxobutanoate <=> 2-acetyllactate  (intracellular)
   Genes: ECBD_4265
   KEGG R03052, R05071

20. R01652 (MNXR3962_i), EC 1.1.1.85
   H(+) + (2S)-2-isopropyl-3-oxosuccinate(2-) <=> CO(2) + 4-methyl-2-oxopentanoate  (intracellular)
   Genes: ECBD_3543
   KEGG R01652

21. L-Valine:NAD+ oxidoreductase(deaminating) (MNXR14818_i), EC 1.4.1.23, 1.4.1.9
   H(+) + NADH(2-) + NH4(+) + 3-methyl-2-oxobutanoate <=> L-valine zwitterion + H2O + NAD(+)  (intracellular)
   Genes: ECBD_0162 or ECBD_1369 or ECBD_4269
   KEGG R01434

22. L-Isoleucine:NAD+ oxidoreductase(deaminating) (MNXR14982_i), EC 1.4.1.9
   H2O + L-isoleucine zwitterion + NAD(+) <=> H(+) + NADH(2-) + NH4(+) + (S)-3-methyl-2-oxovalerate  (intracellular)
   Genes: ECBD_4269
   KEGG R02196

23. L-threonine ammonia-lyase (2-oxobutanoate-forming) (MNXR5058_i), EC 4.3.1.19
   NH4(+) + 2-oxobutanoate <=> L-threonine zwitterion  (intracellular)
   Genes: ECBD_0623 or ECBD_4267
   KEGG R00996

24. (R)-2-Methylmalate hydro-lyase (MNXR7636_i), EC 4.2.1.35
   H2O + citraconate(2-) <=> D-citramalate(2-)  (intracellular)
   Genes: ECBD_3544 or ECBD_3545
   KEGG R03896